SRR9274816.asm1 (Gibbons-Lab/2021_microbiome_course_data): genome-scale metabolic model of an organism or community that the file does not name
File SRR9274816.asm1.xml.gz in the GitHub repository Gibbons-Lab/2021_microbiome_course_data.
Description: This model was built with CarveMe version 1.5.1

The model has 2101 reactions, 1350 metabolites and 525 genes. Metabolites by compartment: cytosol 874, extracellular space 242, periplasm 234.
The model file names no subsystems; reactions are grouped by the subsystem or pathway that their identifiers have in BiGG, VMH, KEGG or MetaCyc, so a group may be only a fragment of its pathway.

Subsystems (reactions, genes):
- Exchange and demand reactions: 244, 0
- Transport, Inner Membrane: 202, 94
- Transport: 167, 112
- Cofactor and Prosthetic Group Biosynthesis: 101, 69
- Alternate Carbon Metabolism: 97, 64
- Nucleotide Salvage Pathway: 93, 41
- Glycerophospholipid metabolism: 87, 8
- Transport, Outer Membrane Porin: 77, 2
- PHAs Metabolism: 68, 2
- Cell Envelope Biosynthesis: 46, 24
- Inorganic Ion Transport and Metabolism: 46, 42
- Transport, extracellular: 45, 27
- Amino Acid Metabolism: 41, 24
- Reactions with no subsystem: 41, 25
- Arginine and proline metabolism: 30, 19
- Methionine Metabolism: 29, 16
- Purine and Pyrimidine Biosynthesis: 28, 31
- Murein Recycling: 26, 10
- Glycolysis / Gluconeogenesis: 25, 26
- Fatty Acid Metabolism: 20, 10
- Tyrosine, Tryptophan, and Phenylalanine Metabolism: 20, 22
- Transport, Outer Membrane: 18, 0
- Valine, leucine, and isoleucine metabolism: 18, 16
- Cofactor and Prosthetic Group Metabolism: 17, 14
- Threonine and Lysine Metabolism: 16, 19
- Citric Acid Cycle: 14, 14
- Histidine metabolism: 14, 11
- Pentose phosphate pathway: 14, 13
- Cysteine Metabolism: 13, 12
- Amino acids and related molecules: 13, 9
- Nucleotide Metabolism: 13, 11
- Oxidative Phosphorylation: 13, 15
- Starch and sucrose metabolism: 13, 13
- Folate Metabolism: 13, 11
- ATP-driven transport: 12, 17
- Murein Biosynthesis: 11, 5
- Glycine and Serine Metabolism: 11, 15
- Butanoate metabolism: 10, 7
- Pyruvate metabolism: 10, 13
- Purine metabolism: 10, 7
- Alternate Carbon and Nitrogen source, Amines and Polyamines Metabolism: 10, 1
- Xenobiotic tolerance: 10, 1
- Membrane Lipid Metabolism: 8, 4
- Polyprenyl Metabolism: 8, 3
- Glutamate metabolism: 8, 15
- Metabolite Repair: 8, 2
- Alanine and Aspartate Metabolism: 7, 11
- Lipid Metabolism: 7, 4
- Fatty acid activation: 7, 5
- Transport, ABC system: 6, 11
- Carbohydrates and related molecules: 6, 4
- Nitrogen metabolism: 6, 5
- Glycine, serine and threonine metabolism: 6, 6
- Secondary transporters: 6, 4
- Iron uptake and metabolism: 6, 3
- Fructose and mannose metabolism: 5, 3
- Pentose and glucuronate interconversions: 5, 3
- Pyrimidine metabolism: 5, 4
- Folate biosynthesis: 5, 3
- Valine, leucine and isoleucine degradation: 5, 3
- Aromatic Compounds Degradation, B Ketoadipate pathway: 4, 1
- Lysine metabolism: 4, 3
- Methylglyoxal Metabolism: 4, 6
- Aromatic Compound degradation: 4, 2
- Redox Metabolism: 4, 2
- Glyoxylate and dicarboxylate metabolism: 4, 3
- Glyoxylate Metabolism: 4, 2
- Sterol Biosynthesis: 4, 1
- Fatty acid synthesis: 4, 1
- Mannan Metabolism: 4, 1
- Xylan Metabolism: 4, 2
- Vitamins and Cofactor Biosynthesis: 4, 2
- Anaplerotic Reactions: 4, 4
- Thiamine metabolism: 4, 3
- Central Metabolism: 3, 4
- Amino acid metabolism: Valine, Leucine and Isoleucine biosynthesis: 3, 3
- Transport of unknown mechanism: 3, 1
- Purine metabolism (De novo): 3, 4
- Cell Envelope Biosynthesis, Cellulose Metabolism: 3, 1
- Sulfur metabolism: 3, 0
- PEP-dependent transporter: 3, 2
- Galactose metabolism: 3, 2
- Inositol phosphate metabolism: 3, 2
- Nucleotides and nucleic acids: 3, 2
- Cell Wall/Membrane/Envelope Metabolism: 3, 2
- Ubiquinone and other terpenoid-quinone biosynthesis: 2, 0
- Benzoate degradation: 2, 1
- Riboflavin metabolism: 2, 3
- Selenoamino acid metabolism: 2, 2
- Lysine biosynthesis: 2, 2
- Nucleotides: 2, 2
- Stickland Reaction: 2, 3
- Glycerolipid metabolism: 2, 6
- Other Amino Acid Metabolism: 2, 3
- One carbon pool by folate: 2, 2
- NAD Metabolism: 2, 2
- Fatty Acid Degradation: 2, 5
- Energy Production and Conversion: 2, 1
- Lysine degradation: 2, 0
- Glucan Metabolism: 2, 2
- Terpenoid backbone biosynthesis: 2, 1
- Mannitol Metabolism: 2, 1
- Nicotinate and nicotinamide metabolism: 2, 1
- Biomass and maintenance functions: 2, 1
- TCA cycle: 2, 2
- Inorganic polyphosphates metabolism: 2, 1
- Aminosugar metabolism: 2, 2
- Pantothenate and CoA biosynthesis: 1, 0
- Aminosugars metabolism: 1, 1
- Amino acid metabolism: Cysteine and Methionine metabolism: 1, 1
- IMP Biosynthesis: 1, 2
- Phenylalanine, tyrosine and tryptophan biosynthesis: 1, 2
- Cofactor and Prosthetic Group Biosynthesis, Pantothenate and CoA Biosynthesis: 1, 1
- Alanine, aspartate and glutamate metabolism: 1, 1
- Cellulose Metabolism: 1, 1
- Carbon metabolism: 1, 0
- Heavy Metal Tolerance: 1, 1
- Alternate Carbon, Ascorbate and Aldarate Metabolism: 1, 1
- Pyrimidine catabolism: 1, 2
- Methionine Salvage: 1, 0
- Transport, solvent extrusion: 1, 1
- Methane metabolism: 1, 1
- Cholesterol metabolism: 1, 2
- Putative Transporters: 1, 1
- Sulfite metabolism: 1, 0
- Citrate cycle (TCA cycle): 1, 1
- Lipids: 1, 1
- Fatty acid elongation: 1, 1
- L-alpha-aminoadipic acid (L-AAA) biosynthesis: 1, 0
- Laminarine Metabolism: 1, 2
- Cysteine and methionine metabolism: 1, 0
- Cofactor biosynthesis: Folate biosynthesis: 1, 1
- beta-Alanine metabolism: 1, 1
- Other: 1, 0
- NO3 transport: 1, 0
- ORN transport: 1, 1
- Vitamin B6 metabolism: 1, 0
- Aromatic Acid Breakdown: 1, 0
- Phenylalanine metabolism: 1, 0
- Pyruvate metabolism/TCA Reactions: 1, 1
- Calvin cycle/Pentose phosphate pathway: 1, 1
- Propanoate metabolism: 1, 2
- CoA Biosynthesis: 1, 1
- Translation: 1, 2
- Raffinose Metabolism: 1, 1
- Alternate Carbon source: 1, 1
- Oxidoreduction of electron transfer metabolites: 1, 1
- MAL transport: 1, 0
- Sulfur Cysteine and methionine metabolism: 1, 0
- Thiamin Biosynthesis: 1, 1
- Tryptophan metabolism: 1, 4
- Peptidoglycan Metabolism: 1, 1
- Channel-type facilitator: 1, 1
- Coenzymes and prosthetic groups: 1, 0
- ROS Detoxification: 1, 0

Biomass reaction Biomass reaction: 0.000223 10-Formyltetrahydrofolate + 0.513689 L-Alanine + 0.000223 S-Adenosyl-L-methionine + 0.295792 L-Arginine + 0.241055 L-Asparagine + 0.241055 L-Aspartate + 54.1248 ATP + 0.005205 Calcium + 0.005205 Chloride + 0.000576 Coenzyme A + 0.0001 Co2+ + 0.133508 CTP + 0.000709 Copper + 0.09158 L-Cysteine + 0.026166 DATP + 0.027017 DCTP + 0.027017 DGTP + 0.026166 DTTP + 0.000223 Flavin adenine dinucleotide oxidized + 0.006715 Fe2+ + 0.007808 Iron (Fe3+) + 0.26316 L-Glutamine + 0.26316 L-Glutamate + 0.612638 Glycine + 0.215096 GTP + 48.6015 H2O + 0.094738 L-Histidine + 0.290529 L-Isoleucine + 0.195193 Potassium + 0.450531 L-Leucine + 0.343161 L-Lysine + 0.153686 L-Methionine + 0.008675 Magnesium + 0.000223 5,10-Methylenetetrahydrofolate + 0.000691 Manganese + 0.0001 Menaquinol 8 + 0.001831 Nicotinamide adenine dinucleotide + 0.000447 Nicotinamide adenine dinucleotide phosphate + 0.185265 L-Phenylalanine + 0.221055 L-Proline + 0.000223 Pyridoxal 5'-phosphate + 0.000223 Riboflavin C17H20N4O6 + 0.215792 L-Serine + 0.004338 Sulfate + 0.000223 5,6,7,8-Tetrahydrofolate + 0.000223 Thiamine diphosphate + 0.253687 L-Threonine + 0.056843 L-Tryptophan + 0.137896 L-Tyrosine + 0.1 Undecaprenyl-diphospho-N-acetylmuramoyl-(N-acetylglucosamine)-L-ala-D-glu-meso-2,6-diaminopimeloyl-D-ala-D-ala + 0.144104 UTP + 0.423162 L-Valine + 0.000341 Zinc => 53.95 ADP + 53.95 H+ + 53.9457 Phosphate + 0.773903 Diphosphate